One subsystem of SRR9220398.asm1 (Gibbons-Lab/2021_microbiome_course_data), a genome-scale metabolic model of an organism or community that the file does not name: 103 reactions and 59 genes.
The model file names no subsystems; reactions are grouped by the subsystem or pathway that their identifiers have in BiGG, VMH, KEGG or MetaCyc, so a group may be only a fragment of its pathway.

1. Adenylate kinase, EC 2.7.4.3
   AMP + ATP <=> 2 ADP  (cytosol)
   Genes: k141_1437_24

2. Adentylate kinase (GTP), EC 2.7.4.10, 2.7.4.4
   AMP + GTP <=> ADP + GDP  (cytosol)
   Genes: k141_1212_4 or k141_1437_24

3. Adenylate cyclase, EC 4.6.1.1
   ATP => CAMP + Diphosphate  (cytosol)
   Genes: k141_342_5

4. 3',5'-cyclic-nucleotide phosphodiesterase, EC 3.1.4.17, 3.1.4.53
   CAMP + H2O => AMP + H+  (cytosol)
   Genes: k141_138_29

5. ADPribose diphosphatase, EC 3.6.1.13
   ADPribose + H2O => AMP + 2 H+ + Alpha-D-Ribose 5-phosphate  (cytosol)
   Genes: k141_1405_4

6. Ap4A synthetase, EC 2.7.7
   2 ATP + H+ => P1,P4-Bis(5'-adenosyl) tetraphosphate + Diphosphate  (cytosol)
   Genes: k141_1007_1

7. Ap4A hydrolase, EC 3.6.1.41
   P1,P4-Bis(5'-adenosyl) tetraphosphate + H2O => 2 ADP + 2 H+  (cytosol)
   Genes: k141_36_1

8. ATP amine hydrolysis (spontaneous), EC 3.5.4.17, 3.5.4.18
   ATP + H2O + H+ => ITP + Ammonium  (cytosol)
   Genes: none (spontaneous)

9. Adentylate kinase (ITP)
   AMP + ITP <=> ADP + IDP  (cytosol)
   Genes: k141_1437_24

10. Nucleoside-triphosphatase (ITP), EC 3.6.1.5
   H2O + ITP => H+ + IDP + Phosphate  (cytosol)
   Genes: k141_766_36

11. Nucleoside triphosphate pyrophosphorylase (itp), EC 3.6.1.-, 3.6.1.8, 3.6.1.9
   H2O + ITP => H+ + IMP + Diphosphate  (cytosol)
   Genes: k141_294_13 or k141_750_6

12. Cytosine deaminase, EC 3.5.4.1
   Cytosine + H2O + H+ => Ammonium + Uracil  (cytosol)
   Genes: k141_1197_47

13. Dihydrouracil dehydrogenase (NAD), EC 1.3.1.1
   5,6-dihydrouracil + NAD+ <=> H+ + NADH + Uracil  (cytosol)
   Genes: k141_304_6

14. Deoxyuridine phosphorylase, EC 2.4.2.1, 2.4.2.2, 2.4.2.3, 2.4.2.4
   Deoxyuridine + Phosphate <=> 2-Deoxy-D-ribose 1-phosphate + Uracil  (cytosol)
   Genes: k141_71_14 or k141_71_15 or k141_71_23

15. Purine-nucleoside phosphorylase (Deoxyadenosine), EC 2.4.2.1
   Deoxyadenosine + Phosphate <=> 2-Deoxy-D-ribose 1-phosphate + Adenine  (cytosol)
   Genes: k141_71_14 or k141_71_15

16. Purine-nucleoside phosphorylase (Deoxyguanosine), EC 2.4.2.1, 2.4.2.4
   Deoxyguanosine + Phosphate <=> 2-Deoxy-D-ribose 1-phosphate + Guanine  (cytosol)
   Genes: k141_71_14 or k141_71_15

17. Purine-nucleoside phosphorylase (Deoxyinosine), EC 2.4.2.1, 2.4.2.4
   Deoxyinosine + Phosphate <=> 2-Deoxy-D-ribose 1-phosphate + Hypoxanthine  (cytosol)
   Genes: k141_71_14 or k141_71_15

18. Thymidine phosphorylase, EC 2.4.2.2, 2.4.2.4
   Phosphate + Thymidine <=> 2-Deoxy-D-ribose 1-phosphate + Thymine  (cytosol)
   Genes: k141_71_15 or k141_71_23

19. Hypoxanthine phosphoribosyltransferase (Hypoxanthine), EC 2.4.2.8
   Hypoxanthine + 5-Phospho-alpha-D-ribose 1-diphosphate => IMP + Diphosphate  (cytosol)
   Genes: k141_1007_5 or k141_526_2

20. Purine-nucleoside phosphorylase (Inosine), EC 2.4.2.1, 2.4.2.15
   Inosine + Phosphate <=> Hypoxanthine + Alpha-D-Ribose 1-phosphate  (cytosol)
   Genes: k141_71_14 or k141_71_15

21. Purine-nucleoside phosphorylase (Adenosine), EC 2.4.2.1
   Adenosine + Phosphate <=> Adenine + Alpha-D-Ribose 1-phosphate  (cytosol)
   Genes: k141_71_14 or k141_71_15

22. Adenine deaminase, EC 3.5.4.2
   Adenine + H2O + H+ => Hypoxanthine + Ammonium  (cytosol)
   Genes: k141_960_14

23. Adenine phosphoribosyltransferase, EC 2.4.2.7, 2.4.2.8
   Adenine + 5-Phospho-alpha-D-ribose 1-diphosphate => AMP + Diphosphate  (cytosol)
   Genes: k141_1007_5 or k141_304_4 or k141_304_59 or k141_766_18

24. Purine-nucleoside phosphorylase (Guanosine), EC 2.4.2.1, 2.4.2.15
   Guanosine + Phosphate <=> Guanine + Alpha-D-Ribose 1-phosphate  (cytosol)
   Genes: k141_71_14 or k141_71_15

25. Guanine phosphoribosyltransferase, EC 2.4.2.22, 2.4.2.7, 2.4.2.8
   Guanine + 5-Phospho-alpha-D-ribose 1-diphosphate => GMP + Diphosphate  (cytosol)
   Genes: k141_1007_5 or k141_304_59 or k141_526_2 or k141_766_18

26. Guanylate kinase (GMP:ATP), EC 2.7.4.8
   ATP + GMP <=> ADP + GDP  (cytosol)
   Genes: k141_1212_4 or k141_766_27 or k141_96_34

27. Purine-nucleoside phosphorylase (Xanthosine), EC 2.4.2.-, 2.4.2.1
   Phosphate + Xanthosine <=> Alpha-D-Ribose 1-phosphate + Xanthine  (cytosol)
   Genes: k141_71_14 or k141_71_15

28. Pyrimidine-nucleoside phosphorylase (uracil), EC 2.4.2.2, 2.4.2.3
   Phosphate + Uridine <=> Alpha-D-Ribose 1-phosphate + Uracil  (cytosol)
   Genes: k141_71_14 or k141_71_23

29. Uracil phosphoribosyltransferase, EC 2.4.2.9
   5-Phospho-alpha-D-ribose 1-diphosphate + Uracil => Diphosphate + UMP  (cytosol)
   Genes: k141_205_45 or k141_304_13

30. UMP kinase, EC 2.7.4.14, 2.7.4.22, 2.7.4.4
   ATP + UMP <=> ADP + UDP  (cytosol)
   Genes: k141_494_78 or k141_566_3 or k141_613_31 or (k141_494_78 and k141_613_31)

31. Xanthine phosphoribosyltransferase, EC 2.4.2.22, 2.4.2.8
   5-Phospho-alpha-D-ribose 1-diphosphate + Xanthine => Diphosphate + Xanthosine 5'-phosphate  (cytosol)
   Genes: k141_1007_5 or k141_526_2 or k141_620_76

32. Cytidine deaminase, EC 3.5.4.5
   Cytidine + H2O + H+ => Ammonium + Uridine  (cytosol)
   Genes: k141_71_21

33. Uridine kinase  ATPUridine, EC 2.7.1.213, 2.7.1.48
   ATP + Uridine => ADP + H+ + UMP  (cytosol)
   Genes: k141_489_18

34. Uridine kinase (GTP:Uridine), EC 2.7.1.48
   GTP + Uridine => GDP + H+ + UMP  (cytosol)
   Genes: k141_489_18

35. ATP:cytidine 5'-phosphotransferase, EC 2.7.1.213, 2.7.1.48
   ATP + Cytidine => ADP + CMP + H+  (cytosol)
   Genes: k141_489_18

36. Cytidine kinase (GTP), EC 2.7.1.213, 2.7.1.48
   Cytidine + GTP => CMP + GDP + H+  (cytosol)
   Genes: k141_489_18

37. Cytidylate kinase (CMP), EC 2.7.4.14, 2.7.4.25
   ATP + CMP <=> ADP + CDP  (cytosol)
   Genes: k141_494_78

38. Nucleoside-diphosphate kinase (ATP:CDP), EC 2.7.4.6
   ATP + CDP <=> ADP + CTP  (cytosol)
   Genes: k141_1437_24 or k141_261_37 or k141_277_1

39. Nucleoside-triphosphatase (CTP), EC 3.6.1.15, 3.6.1.5
   CTP + H2O => CDP + H+ + Phosphate  (cytosol)
   Genes: k141_1197_50 or k141_294_13 or k141_766_36

40. Pyruvate kinase(4), EC 2.7.1.40
   CDP + H+ + Phosphoenolpyruvate => CTP + Pyruvate  (cytosol)
   Genes: k141_277_1

41. Nucleoside triphosphate pyrophosphorylase (ctp), EC 3.6.1.65, 3.6.1.8, 3.6.1.9
   CTP + H2O => CMP + H+ + Diphosphate  (cytosol)
   Genes: k141_138_31 or k141_316_4

42. Ribonucleoside triphosphate reductase  CTP, EC 1.17.4.2
   CTP + Reduced thioredoxin => DCTP + H2O + Oxidized thioredoxin  (cytosol)
   Genes: k141_138_48 or k141_533_2 or (k141_533_1 and k141_533_2)

43. Nucleoside-diphosphate kinase (ATP:dCDP), EC 2.7.4.6
   ATP + DCDP <=> ADP + DCTP  (cytosol)
   Genes: k141_1437_24 or k141_261_37

44. Nucleoside triphosphate pyrophosphorylase (dctp), EC 3.6.1.12, 3.6.1.65, 3.6.1.9
   DCTP + H2O => DCMP + H+ + Diphosphate  (cytosol)
   Genes: k141_138_31 or k141_316_4

45. Cytidylate kinase (dCMP), EC 2.7.4.13, 2.7.4.14, 2.7.4.25
   ATP + DCMP <=> ADP + DCDP  (cytosol)
   Genes: k141_494_78

46. Ribonucleoside-triphosphate reductase (CTP) (flavodoxin)
   CTP + Flavodoxin (reduced) - obsolete => DCTP + Flavodoxin (oxidized) - obsolete + H2O  (cytosol)
   Genes: k141_533_2 or (k141_533_1 and k141_533_2)

47. Ribonucleoside-diphosphate reductase (CDP), EC 1.17.4.1
   CDP + Reduced thioredoxin => DCDP + H2O + Oxidized thioredoxin  (cytosol)
   Genes: k141_138_48 or k141_449_19 or k141_89_5 or (k141_138_48 and k141_449_19) or (k141_449_19 and k141_449_20)

48. Ribonucleoside-diphosphate reductase (CDP) (glutaredoxin)
   CDP + Glutaredoxin (reduced) => DCDP + Glutaredoxin (oxidized) + H2O  (cytosol)
   Genes: k141_449_19 or (k141_449_19 and k141_449_20)

49. Deoxyadenosine deaminase, EC 3.5.4.4
   Deoxyadenosine + H2O + H+ => Deoxyinosine + Ammonium  (cytosol)
   Genes: k141_1197_47

50. Deoxycytidine deaminase, EC 3.5.4.5
   Deoxycytidine + H2O + H+ => Deoxyuridine + Ammonium  (cytosol)
   Genes: k141_71_21

51. Deoxyuridine kinase (ATP:Deoxyuridine), EC 2.7.1.145, 2.7.1.21
   ATP + Deoxyuridine => ADP + DUMP + H+  (cytosol)
   Genes: k141_205_39

52. Thymidylate synthase, EC 2.1.1.45
   DUMP + 5,10-Methylenetetrahydrofolate => 7,8-Dihydrofolate + DTMP  (cytosol)
   Genes: k141_494_64

53. DTMP kinase, EC 2.7.4.12, 2.7.4.13, 2.7.4.9
   ATP + DTMP <=> ADP + DTDP  (cytosol)
   Genes: k141_405_13

54. Nucleoside-diphosphate kinase (ATP:dTDP), EC 2.7.4.6
   ATP + DTDP <=> ADP + DTTP  (cytosol)
   Genes: k141_1437_24 or k141_261_37

55. Nucleoside triphosphate pyrophosphorylase (dttp), EC 3.6.1.19, 3.6.1.9
   DTTP + H2O => DTMP + H+ + Diphosphate  (cytosol)
   Genes: k141_316_4 or k141_489_60

56. Uridylate kinase (dUMP), EC 2.7.4.13, 2.7.4.4, 2.7.4.9
   ATP + DUMP <=> ADP + DUDP  (cytosol)
   Genes: k141_405_13 or k141_494_78 or k141_566_3 or k141_613_31

57. Nucleoside-diphosphate kinase (ATP:dUDP), EC 2.7.4.6
   ATP + DUDP <=> ADP + DUTP  (cytosol)
   Genes: k141_1437_24 or k141_261_37

58. DUTP diphosphatase, EC 3.6.1.-, 3.6.1.23, 3.6.1.9
   DUTP + H2O => DUMP + H+ + Diphosphate  (cytosol)
   Genes: k141_316_4 or k141_434_9

59. GTP diphosphohydrolase, EC 3.6.1.5
   GTP + 2 H2O => GMP + 2 H+ + 2 Phosphate  (cytosol)
   Genes: k141_960_32

60. GTP amine hydrolysis (spontaneous)
   GTP + H2O + H+ => Ammonium + XTP  (cytosol)
   Genes: none (spontaneous)

61. Nucleoside triphosphate pyrophosphorylase (xtp), EC 3.6.1.-, 3.6.1.66
   H2O + XTP => H+ + Diphosphate + Xanthosine 5'-phosphate  (cytosol)
   Genes: k141_294_13 or k141_750_6

62. Guanylate cyclase, EC 4.6.1.1, 4.6.1.2
   GTP => 3',5'-Cyclic GMP + Diphosphate  (cytosol)
   Genes: k141_103_2

63. 3',5'-cyclic-nucleotide phosphodiesterase, EC 3.1.4.17, 3.1.4.35
   3',5'-Cyclic GMP + H2O => GMP + H+  (cytosol)
   Genes: k141_138_29 or k141_382_7

64. Nucleoside-diphosphate kinase (ATP:GDP), EC 2.7.4.6
   ATP + GDP <=> ADP + GTP  (cytosol)
   Genes: k141_1437_24 or k141_261_37 or k141_277_1

65. Nucleoside-diphosphate kinase (ATP:UDP), EC 2.7.4.6
   ATP + UDP <=> ADP + UTP  (cytosol)
   Genes: k141_1437_24 or k141_261_37

66. Nucleoside triphosphate pyrophosphorylase (utp), EC 3.6.1.8, 3.6.1.9
   H2O + UTP => H+ + Diphosphate + UMP  (cytosol)
   Genes: k141_316_4 or k141_489_60

67. Ribonucleoside triphosphate reductase  UTP, EC 1.17.4.2
   Reduced thioredoxin + UTP => DUTP + H2O + Oxidized thioredoxin  (cytosol)
   Genes: k141_138_48 or k141_533_2 or (k141_533_1 and k141_533_2)

68. Ribonucleoside-triphosphate reductase (UTP) (flavodoxin)
   Flavodoxin (reduced) - obsolete + UTP => DUTP + Flavodoxin (oxidized) - obsolete + H2O  (cytosol)
   Genes: k141_533_2 or (k141_533_1 and k141_533_2)

69. Nicotinate-nucleotide adenylyltransferase, EC 2.7.7.1, 2.7.7.18
   ATP + H+ + Nicotinate D-ribonucleotide <=> Deamino-NAD+ + Diphosphate  (cytosol)
   Genes: k141_1331_2 or k141_616_31

70. 5'-nucleotidase (AMP), EC 3.1.3.5
   AMP + H2O => Adenosine + Phosphate  (cytosol)
   Genes: k141_1197_50

71. Adenosine deaminase, EC 3.5.4.4
   Adenosine + H2O + H+ => Inosine + Ammonium  (cytosol)
   Genes: k141_1197_47

72. Inosine hydrolase, EC 3.2.2.1, 3.2.2.2, 3.2.2.8
   H2O + Inosine => Hypoxanthine + D-Ribose  (cytosol)
   Genes: k141_138_4

73. Adenosine kinase, EC 2.7.1.20, 2.7.1.74
   Adenosine + ATP => ADP + AMP + H+  (cytosol)
   Genes: k141_1437_24

74. Nucleoside-triphosphatase (GTP), EC 3.6.1.15, 3.6.1.5, 3.6.5.1, 3.6.5.2, 3.6.5.3, 3.6.5.4, 3.6.5.5, 3.6.5.6
   GTP + H2O => GDP + H+ + Phosphate  (cytosol)
   Genes: k141_234_6 or k141_496_6 or k141_56_1 or k141_71_8 or k141_766_36 or (k141_294_13 and k141_71_7 and k141_71_8)

75. Nucleoside triphosphate pyrophosphorylase (gtp), EC 3.6.1.-, 3.6.1.8, 3.6.1.9
   GTP + H2O => GMP + H+ + Diphosphate  (cytosol)
   Genes: k141_316_4

76. Nucleoside triphosphate pyrophosphorylase (atp), EC 3.6.1.8, 3.6.1.9
   ATP + H2O => AMP + H+ + Diphosphate  (cytosol)
   Genes: k141_316_4

77. Nucleoside triphosphate tripolyhydrolase
   GTP + H2O => Guanosine + Inorganic triphosphate  (cytosol)
   Genes: k141_1412_1

78. Pyruvate kinase(2), EC 2.7.1.40
   H+ + Phosphoenolpyruvate + UDP => Pyruvate + UTP  (cytosol)
   Genes: k141_277_1

79. Pyruvate kinase(3), EC 2.7.1.40
   GDP + H+ + Phosphoenolpyruvate => GTP + Pyruvate  (cytosol)
   Genes: k141_277_1

80. Ribonucleoside-diphosphate reductase (ADP), EC 1.17.4.1
   ADP + Reduced thioredoxin => DADP + H2O + Oxidized thioredoxin  (cytosol)
   Genes: k141_138_48 or k141_449_19 or k141_89_5 or (k141_138_48 and k141_449_19) or (k141_449_19 and k141_449_20) or (k141_449_20 and k141_89_5)

81. Deoxyadenylate kinase, EC 2.7.4.11, 2.7.4.13, 2.7.4.3
   ATP + DAMP <=> ADP + DADP  (cytosol)
   Genes: k141_1437_24

82. Nucleoside-diphosphate kinase (ATP:dADP), EC 2.7.4.6
   ATP + DADP <=> ADP + DATP  (cytosol)
   Genes: k141_1437_24 or k141_261_37

83. DATP amine hydrolysis (spontaneous)
   DATP + H2O + H+ => DITP(4-) + Ammonium  (cytosol)
   Genes: none (spontaneous)

84. Nucleoside-triphosphatase (dITP)
   DITP(4-) + H2O => DIDP; 2'-deoxyinosine-5'-diphosphate(3-) + H+ + Phosphate  (cytosol)
   Genes: k141_294_13

85. Nucleoside triphosphate pyrophosphorylase (ditp), EC 3.6.1.-, 3.6.1.66
   DITP(4-) + H2O => DIMP C10H12N4O7P + H+ + Diphosphate  (cytosol)
   Genes: k141_294_13 or k141_750_6

86. 5'-nucleotidase (dIMP)
   DIMP C10H12N4O7P + H2O => Deoxyinosine + Phosphate  (cytosol)

87. Nucleoside triphosphate pyrophosphorylase (datp), EC 3.6.1.19, 3.6.1.9
   DATP + H2O => DAMP + H+ + Diphosphate  (cytosol)
   Genes: k141_316_4

88. Ribonucleoside-diphosphate reductase (ADP) (glutaredoxin)
   ADP + Glutaredoxin (reduced) => DADP + Glutaredoxin (oxidized) + H2O  (cytosol)
   Genes: k141_449_19 or (k141_449_19 and k141_449_20)

89. Ribonucleoside-diphosphate reductase (GDP), EC 1.17.4.1
   GDP + Reduced thioredoxin => DGDP + H2O + Oxidized thioredoxin  (cytosol)
   Genes: k141_138_48 or k141_449_19 or k141_89_5 or (k141_138_48 and k141_449_19) or (k141_449_19 and k141_449_20)

90. Deoxyguanylate kinase (dGMP:ATP), EC 2.7.4.12, 2.7.4.13, 2.7.4.8
   ATP + DGMP <=> ADP + DGDP  (cytosol)
   Genes: k141_1212_4 or k141_766_27 or k141_96_34

91. Nucleoside-diphosphate kinase (ATP:dGDP), EC 2.7.4.6
   ATP + DGDP <=> ADP + DGTP  (cytosol)
   Genes: k141_1437_24 or k141_261_37

92. Nucleoside triphosphate pyrophosphorylase (dgtp), EC 3.6.1.-, 3.6.1.19, 3.6.1.9
   DGTP + H2O => DGMP + H+ + Diphosphate  (cytosol)
   Genes: k141_316_4

93. 5'-nucleotidase (dGMP), EC 3.1.3.5, 3.1.3.89
   DGMP + H2O => Deoxyguanosine + Phosphate  (cytosol)

94. Nucleoside triphosphate tripolyhydrolase, EC 3.1.5.1
   DGTP + H2O => Deoxyguanosine + Inorganic triphosphate  (cytosol)
   Genes: k141_1412_1

95. Ribonucleoside-diphosphate reductase (GDP) (glutaredoxin)
   GDP + Glutaredoxin (reduced) => DGDP + Glutaredoxin (oxidized) + H2O  (cytosol)
   Genes: k141_449_19 or (k141_449_19 and k141_449_20)

96. Ribonucleoside-diphosphate reductase (UDP), EC 1.17.4.1
   Reduced thioredoxin + UDP => DUDP + H2O + Oxidized thioredoxin  (cytosol)
   Genes: k141_138_48 or k141_449_19 or k141_89_5 or (k141_138_48 and k141_449_19) or (k141_449_19 and k141_449_20) or (k141_449_20 and k141_89_5)

97. Ribonucleoside-diphosphate reductase (UDP) (glutaredoxin)
   Glutaredoxin (reduced) + UDP => DUDP + Glutaredoxin (oxidized) + H2O  (cytosol)
   Genes: k141_449_19 or (k141_449_19 and k141_449_20)

98. Ribonucleoside triphosphate reductase  ATP, EC 1.17.4.2
   ATP + Reduced thioredoxin => DATP + H2O + Oxidized thioredoxin  (cytosol)
   Genes: k141_138_48 or k141_533_2 or (k141_533_1 and k141_533_2)

99. Ribonucleoside-triphosphate reductase (ATP) (flavodoxin)
   ATP + Flavodoxin (reduced) - obsolete => DATP + Flavodoxin (oxidized) - obsolete + H2O  (cytosol)
   Genes: k141_533_2 or (k141_533_1 and k141_533_2)

100. Ribonucleoside triphosphate reductase  GTP, EC 1.17.4.2
   GTP + Reduced thioredoxin => DGTP + H2O + Oxidized thioredoxin  (cytosol)
   Genes: k141_138_48 or k141_533_2 or (k141_533_1 and k141_533_2)

101. Ribonucleoside-triphosphate reductase (GTP) (flavodoxin)
   Flavodoxin (reduced) - obsolete + GTP => DGTP + Flavodoxin (oxidized) - obsolete + H2O  (cytosol)
   Genes: k141_533_2 or (k141_533_1 and k141_533_2)

102. Thymidine kinase (ATP:thymidine), EC 2.7.1.145, 2.7.1.21
   ATP + Thymidine => ADP + DTMP + H+  (cytosol)
   Genes: k141_205_39

103. Xanthosine hydrolase, EC 3.2.2.1
   H2O + Xanthosine => D-Ribose + Xanthine  (cytosol)
   Genes: k141_138_4

Genes: k141_1197_47, k141_960_14, k141_1437_24, k141_1212_4, k141_342_5, k141_1405_4, k141_1007_5, k141_304_4, k141_304_59, k141_766_18, k141_36_1, k141_1007_1, k141_71_21, k141_489_18, k141_494_78, k141_766_27, k141_96_34, k141_405_13, k141_304_6, k141_205_39, k141_71_14, k141_71_15, k141_71_23, k141_316_4, k141_434_9, k141_960_32, k141_103_2, k141_526_2, k141_138_4, k141_261_37, k141_277_1, k141_1331_2, k141_616_31, k141_1197_50, k141_766_36, k141_294_13, k141_234_6, k141_496_6, k141_56_1, k141_71_8, k141_71_7, k141_750_6, k141_138_31, k141_489_60, k141_1412_1, k141_138_29, k141_382_7, k141_138_48, k141_449_19, k141_89_5, k141_449_20, k141_533_2, k141_533_1, k141_494_64, k141_566_3, k141_613_31, k141_205_45, k141_304_13, k141_620_76

Subsystem: Nucleotide Salvage Pathway